895 (emmaatlls/git_repository_emma): genome-scale metabolic model of an organism or community that the file does not name
File 895.xml in the GitHub repository emmaatlls/git_repository_emma.

The model has 2261 reactions, 1554 metabolites and 874 genes. Metabolites by compartment: cytosol 1051, periplasm 253, extracellular space 250.
The model file names no subsystems; reactions are grouped by the subsystem or pathway that their identifiers have in BiGG, VMH, KEGG or MetaCyc, so a group may be only a fragment of its pathway.

Subsystems (reactions, genes):
- Reactions with no subsystem: 257, 13
- Transport, Inner Membrane: 168, 68
- Cofactor and Prosthetic Group Biosynthesis: 106, 89
- Fatty Acid Metabolism: 103, 4
- Transport: 103, 52
- Alternate Carbon Metabolism: 102, 77
- Glycerophospholipid metabolism: 97, 19
- Nucleotide Salvage Pathway: 93, 68
- PHAs Metabolism: 91, 3
- Transport, Outer Membrane Porin: 85, 4
- Transport, Outer Membrane: 68, 20
- Inorganic Ion Transport and Metabolism: 54, 46
- Arginine and proline metabolism: 47, 36
- Membrane Lipid Metabolism: 47, 17
- Cell Envelope Biosynthesis: 40, 37
- Murein Recycling: 28, 25
- Amino Acid Metabolism: 26, 4
- Transport, extracellular: 25, 17
- Valine, leucine, and isoleucine metabolism: 24, 20
- Purine and Pyrimidine Biosynthesis: 24, 25
- Oxidative Phosphorylation: 24, 39
- Glycolysis / Gluconeogenesis: 24, 30
- Tyrosine, Tryptophan, and Phenylalanine Metabolism: 22, 26
- Transport, ABC system: 20, 5
- Methionine Metabolism: 20, 21
- Aromatic Compounds Degradation, B Ketoadipate pathway: 19, 13
- Cysteine Metabolism: 17, 29
- Transport, solvent extrusion: 16, 9
- Threonine and Lysine Metabolism: 16, 22
- Murein Biosynthesis: 15, 11
- Alternate Carbon and Nitrogen source, Dipeptide Metabolism: 14, 2
- Pyruvate metabolism: 13, 8
- Alternate Carbon and Nitrogen source, Amines and Polyamines Metabolism: 13, 13
- Iron uptake and metabolism: 13, 8
- Folate Metabolism: 13, 19
- Citric Acid Cycle: 12, 13
- Glycine and Serine Metabolism: 12, 18
- Pentose phosphate pathway: 12, 11
- Nitrogen metabolism: 11, 8
- Histidine metabolism: 11, 10
- Lipids: 10, 5
- Amino acids and related molecules: 10, 7
- Starch and sucrose metabolism: 10, 8
- Valine, leucine and isoleucine degradation: 10, 12
- Lipopolysaccharide Biosynthesis / Recycling: 10, 1
- Alternate Carbon and Nitrogen source, D Amino acids Metabolism: 9, 2
- Butanoate metabolism: 9, 11
- Xenobiotic tolerance: 9, 4
- Exchange and demand reactions: 8, 0
- Nucleotide Metabolism: 8, 4
- Carbohydrates and related molecules: 8, 4
- Lysine metabolism: 8, 7
- Anaplerotic Reactions: 8, 8
- Alanine and Aspartate Metabolism: 7, 9
- Glutamate metabolism: 7, 7
- Heavy Metal Tolerance: 6, 6
- Fatty acid activation: 6, 1
- Metabolite Repair: 6, 1
- Glycine, serine and threonine metabolism: 5, 5
- Methylglyoxal Metabolism: 5, 10
- Aromatic Compound degradation: 5, 3
- Secondary transporters: 5, 2
- Cofactor and Prosthetic Group Metabolism: 5, 9
- Tyrosine metabolism: 4, 7
- Lipid Metabolism: 4, 2
- Lysine biosynthesis: 4, 1
- Fatty Acid Degradation: 4, 3
- Selenoamino acid metabolism: 4, 3
- Nucleotides: 4, 3
- Purine metabolism: 4, 2
- Redox Metabolism: 4, 5
- Tryptophan metabolism: 4, 4
- Central Metabolism: 4, 6
- Pyrimidine metabolism: 4, 2
- Aromatic Compounds Degradation, Gallic acid Metabolism: 4, 3
- Xylan Metabolism: 4, 2
- Alternate Carbon, Ascorbate and Aldarate Metabolism: 3, 1
- Alternate Carbon and Nitrogen source, Nucleotide Metabolism: 3, 2
- Other Amino Acid Metabolism: 3, 1
- Sulfur metabolism: 3, 4
- Lysine degradation: 3, 2
- Phenylalanine, tyrosine and tryptophan biosynthesis: 3, 3
- Propanoate metabolism: 3, 1
- Aromatic Compounds Degradation, Phenylacetyl CoA Catabolom: 3, 3
- Membrane bioenergetics: 3, 2
- Glyoxylate and dicarboxylate metabolism: 3, 4
- Glyoxylate Metabolism: 3, 2
- Galactose metabolism: 3, 4
- Vitamins and Cofactor Biosynthesis: 3, 1
- Inorganic polyphosphates metabolism: 3, 2
- Fatty acid synthesis: 3, 2
- Channel-type facilitator: 3, 6
- NAD Metabolism: 3, 2
- Vitamin B6 metabolism: 3, 1
- Phenylalanine metabolism: 3, 3
- Purine metabolism (De novo): 2, 3
- TCA cycle: 2, 3
- Glycerolipid metabolism: 2, 5
- Carbohydrate Metabolism: 2, 2
- ROS Detoxification: 2, 6
- Oxidoreduction of electron transfer metabolites: 2, 2
- Energy Metabolism: 2, 1
- Folate biosynthesis: 2, 2
- Phosphate and sulfur: 2, 0
- Glucan Metabolism: 2, 3
- Glutathione metabolism: 2, 2
- Polyprenyl Metabolism: 2, 1
- Fructose and mannose metabolism: 2, 4
- Biomass and maintenance functions: 2, 1
- Aminosugar metabolism: 2, 1
- Cell Wall/Membrane/Envelope Metabolism: 2, 2
- 1 2 Propanediol Catabolism: 1, 0
- Pantothenate and CoA biosynthesis: 1, 1
- Alanine, aspartate and glutamate metabolism: 1, 0
- Benzoate degradation: 1, 2
- Urea cycle and metabolism of amino groups: 1, 2
- Cofactor and Prosthetic Group Biosynthesis, Thiamine Metabolism: 1, 0
- Amino acid metabolism: Valine, Leucine and Isoleucine biosynthesis: 1, 2
- Alternate Carbon, Butanediol Metabolism: 1, 1
- Coenzymes and prosthetic groups: 1, 1
- Ubiquinone Biosynthesis: 1, 1
- Cofactor and Prosthetic Group Biosynthesis, Pantothenate and CoA Biosynthesis: 1, 1
- ATP-driven transport: 1, 1
- Cell Envelope Biosynthesis, Cellulose Metabolism: 1, 1
- Cellulose Metabolism: 1, 0
- Carbon metabolism: 1, 2
- Fatty acid biosynthesis: 1, 0
- Transport of unknown mechanism: 1, 0
- Formaldehyde Metabolism: 1, 1
- Methane metabolism: 1, 4
- PEP-dependent transporter: 1, 0
- Glycolysis: 1, 1
- Mannan Metabolism: 1, 1
- One carbon pool by folate: 1, 1
- Sulfite metabolism: 1, 0
- Fatty acid elongation: 1, 2
- Laminarine Metabolism: 1, 2
- Cofactor and Prosthetic Group Biosynthesis, Terpenoid backbone biosynthesis: 1, 0
- Cysteine and methionine metabolism: 1, 1
- Inositol phosphate metabolism: 1, 1
- Nicotinate and nicotinamide metabolism: 1, 1
- Other: 1, 0
- D-Arginine and D-ornithine metabolism: 1, 1
- Porphyrin and chlorophyll metabolism: 1, 1
- Aromatic Compounds Degradation, Homogentisate pathway: 1, 1
- Nucleotides and nucleic acids: 1, 3
- Amino acid metabolism: Proline and Arginine metabolism: 1, 1
- Translation: 1, 1
- Pyridoxine Metabolism: 1, 1
- Energy Production and Conversion: 1, 0
- Glycogen and sucrose metabolism: 1, 1
- Lipopolysaccharide biosynthesis: 1, 0

Biomass reaction Biomass reaction: 0.000223 10-Formyltetrahydrofolate [cytosol] + 0.513689 L-Alanine [cytosol] + 0.000223 S-Adenosyl-L-methionine [cytosol] + 0.295792 L-Arginine [cytosol] + 0.241055 L-Asparagine [cytosol] + 0.241055 L-Aspartate [cytosol] + 54.1248 ATP [cytosol] + 0.005205 Calcium [cytosol] + 0.005205 Chloride [cytosol] + 0.000576 Coenzyme A [cytosol] + 0.0001 Co2+ [cytosol] + 0.133508 CTP [cytosol] + 0.000709 Copper [cytosol] + 0.09158 L-Cysteine [cytosol] + 0.026166 DATP [cytosol] + 0.027017 DCTP [cytosol] + 0.027017 DGTP [cytosol] + 0.026166 DTTP [cytosol] + 0.000223 Flavin adenine dinucleotide oxidized [cytosol] + 0.006715 Fe2+ [cytosol] + 0.007808 Iron (Fe3+) [cytosol] + 0.26316 L-Glutamine [cytosol] + 0.26316 L-Glutamate [cytosol] + 0.612638 Glycine [cytosol] + 0.215096 GTP [cytosol] + 48.6015 H2O [cytosol] + 0.094738 L-Histidine [cytosol] + 0.290529 L-Isoleucine [cytosol] + 0.195193 Potassium [cytosol] + 0.019456 KDO(2)-lipid IV(A) [periplasm] + 0.450531 L-Leucine [cytosol] + 0.343161 L-Lysine [cytosol] + 0.153686 L-Methionine [cytosol] + 0.008675 Magnesium [cytosol] + 0.000223 5,10-Methylenetetrahydrofolate [cytosol] + 0.000691 Manganese [cytosol] + 0.0001 Menaquinol 8 [cytosol] + 0.013894 Two disacharide linked murein units, pentapeptide crosslinked tetrapeptide (A2pm->D-ala) (middle of chain) [periplasm] + 0.001831 Nicotinamide adenine dinucleotide [cytosol] + 0.000447 Nicotinamide adenine dinucleotide phosphate [cytosol] + 0.017868 Phosphatidylethanolamine (dihexadecanoyl, n-C16:0) [cytosol] + 0.045946 Phosphatidylethanolamine (dihexadecanoyl, n-C16:0) [periplasm] + 0.054154 Phosphatidylethanolamine (dihexadec-9enoyl, n-C16:1) [cytosol] + 0.02106 Phosphatidylethanolamine (dihexadec-9enoyl, n-C16:1) [periplasm] + 0.185265 L-Phenylalanine [cytosol] + 0.000223 Protoheme [cytosol] + 0.221055 L-Proline [cytosol] + 0.000223 Pyridoxal 5'-phosphate [cytosol] + 0.000223 Riboflavin C17H20N4O6 [cytosol] + 0.215792 L-Serine [cytosol] + 0.000223 Siroheme [cytosol] + 0.004338 Sulfate [cytosol] + 0.000223 5,6,7,8-Tetrahydrofolate [cytosol] + 0.000223 Thiamine diphosphate [cytosol] + 0.253687 L-Threonine [cytosol] + 0.056843 L-Tryptophan [cytosol] + 0.137896 L-Tyrosine [cytosol] + 0.144104 UTP [cytosol] + 0.423162 L-Valine [cytosol] + 0.000341 Zinc [cytosol] => 53.95 ADP [cytosol] + 53.95 H+ [cytosol] + 53.9457 Phosphate [cytosol] + 0.773903 Diphosphate [cytosol]